AGORA2 Escherichia coli 53638: Tryptophan metabolism
Organism: Escherichia coli 53638
18 reactions and 25 genes.

- 5-hydroxy-L-tryptophan + H+ → CO2 + Serotonin in the cytosol. 5-Hydroxy-L-Tryptophan Decarboxy-Lyase (EC 4.1.1.28), encoded by WP_001005579.1 or EC53638_RS09060.
- 5-hydroxykynurenine + H+ → 5-Hydroxykynurenamine + CO2 in the cytosol. 5-Hydroxykynurenamine Decarboxy-Lyase (EC 4.1.1.28), encoded by EC53638_RS09060 or WP_001005579.1.
- 2 Acetyl-CoA ⇌ Acetoacetyl-CoA + CoA in the cytosol. Acetyl Coenzyme A C-Acetyltransferase (EC 2.3.1.9), encoded by (EC53638_RS09900 or EC53638_RS18035 or WP_000531942.1 or WP_000438732.1 or EC53638_RS19005) or (WP_000656028.1 or EC53638_RS19005 or EC53638_RS15295 or EC53638_RS18035 or WP_000786549.1 or EC53638_RS09900).
- chorismate + L-glutamine → anthranilate + L-glutamate + H+ + Pyruvate in the cytosol. anthranilate synthase (EC 4.1.3.27), encoded by 344610.7.4934_2_5.peg or 344610.7.4935_1.peg.
- anthranilate + 5-Phospho-alpha-D-ribose 1-diphosphate → Diphosphate + N-(5-Phospho-D-ribosyl)anthranilate in the cytosol. anthranilate phosphoribosyltransferase (EC 2.4.2.18), encoded by 344610.7.4934_2_5.peg.
- N-(5-Phospho-D-ribosyl)anthranilate ⇌ 1-(2-Carboxyphenylamino)-1-deoxy-D-ribulose 5-phosphate in the cytosol. phosphoribosylanthranilate isomerase (EC 5.3.1.24), encoded by 344610.7.4933_9_6.peg.
- 1-(2-Carboxyphenylamino)-1-deoxy-D-ribulose 5-phosphate + H+ → C-(3-Indolyl)-glycerol 3-phosphate + CO2 + H2O in the cytosol. indole-3-glycerol-phosphate synthase (EC 4.1.1.48), encoded by 344610.7.4933_9_6.peg.
- C-(3-Indolyl)-glycerol 3-phosphate + L-serine → Glyceraldehyde 3-phosphate + H2O + L-tryptophan in the cytosol. tryptophan synthase (indoleglycerol phosphate) (EC 4.2.1.20), encoded by 344610.7.4931_10.peg or 344610.7.4932_11.peg.
- C-(3-Indolyl)-glycerol 3-phosphate ⇌ Glyceraldehyde 3-phosphate + Indole in the cytosol. (1S,2R)-1-C-(indol-3-yl)glycerol 3-phosphate (EC 4.2.1.20), encoded by (EC53638_RS22835 and EC53638_RS22840) or EC53638_RS04720.
- Indole + L-serine → H2O + L-tryptophan in the cytosol. tryptophan synthase (indole) (EC 4.2.1.122, 4.2.1.20), encoded by (EC53638_RS22835 and EC53638_RS22840) or EC53638_RS04720.
- H+ + L-tryptophan → CO2 + Tryptamine in the cytosol. L-Tryptophan Decarboxy-Lyase (EC 4.1.1.28), encoded by EC53638_RS09060 or WP_001005579.1.
- O2 + L-tryptophan → CO2 + H2O + Indole-3-acetamide in the cytosol. Tryptophan 2-monooxygenase (EC 1.13.12.3), no gene assigned.
- H2O + L-tryptophan → Indole + Ammonium + Pyruvate in the cytosol. Tryptophanase (L-tryptophan) irreversible, no gene assigned.
- chorismate + Ammonium → anthranilate + H2O + H+ + Pyruvate in the cytosol. anthranilate synthase 2 (EC 4.1.3.27), encoded by EC53638_RS22850 and EC53638_RS22855.
- 5-(beta-Formylethyl)-4,6-dihydroxypicolinate + H2O + NADP+ ⇌ 5-(beta-Carboxyethyl)-4,6-dihydroxypicolinate + 2 H+ + NADPH in the cytosol. 5-(2-Formylethyl)-4,6-dihydroxypicolinate: NADP+ Oxidoreductase, encoded by WP_000799956.1 or EC53638_RS12165.
- 5-(beta-Formylethyl)-4,6-dihydroxypicolinate + H2O + NAD+ ⇌ 5-(beta-Carboxyethyl)-4,6-dihydroxypicolinate + 2 H+ + NADH in the cytosol. 5-(2-Formylethyl)-4,6-dihydroxypicolinate: NAD+ Oxidoreductase, encoded by WP_000799956.1 or EC53638_RS12165.
- 2 3-hydroxyanthranilate + 4 O2 → Cinnavalininate + 2 Hydrogen peroxide + 4 H+ + 2 superoxide in the cytosol. Catalase (EC 1.11.1.6), encoded by EC53638_RS09130 or EC53638_RS25100.
- cis,cis-2-amino-3-(3-oxoprop-1-enyl)but-2-enedioate + H+ → 2-aminomuconate 6-semialdehyde(1-) + CO2 in the cytosol. Picolinic Acid Decarboxylase (EC 4.1.1.45), encoded by WP_001265681.1.

Genes: WP_001005579.1, EC53638_RS09060, EC53638_RS09900, EC53638_RS18035, WP_000531942.1, WP_000438732.1, EC53638_RS19005, WP_000656028.1, EC53638_RS15295, WP_000786549.1, 344610.7.4934_2_5.peg, 344610.7.4935_1.peg, EC53638_RS22850, EC53638_RS22855, WP_000799956.1, EC53638_RS12165, EC53638_RS09130, EC53638_RS25100, 344610.7.4933_9_6.peg, WP_001265681.1, 344610.7.4931_10.peg, 344610.7.4932_11.peg, EC53638_RS22835, EC53638_RS22840, EC53638_RS04720